Sulfur metabolism in an organism or community that the file does not name
Subsystem of gapfilled_cpd00557_c0 (C-CoMP-STC/GEM-mit1002), a genome-scale metabolic model of an organism or community that the file does not name. It holds 3 reactions and 7 genes.
The model file names no subsystems; reactions are grouped by the subsystem or pathway that their identifiers have in BiGG, VMH, KEGG or MetaCyc, so a group may be only a fragment of its pathway.

1. thiosulfate:cyanide sulfurtranserase (rxn01416_c0), EC 2.8.1.1
   HCN + H2S2O3 <=> H+ + Sulfite + Thiocyanate  (cytosol)
   Genes: 61

2. hydrogen-sulfide:NADP+ oxidoreductase (rxn00623_c0), EC 1.8.1.2, 1.8.2.2
   3 H2O + 3 NADP + H2S <=> 3 NADPH + 3 H+ + Sulfite  (cytosol)
   Genes: 3267 and 3266

3. adenosine 3',5'-bisphosphate,sulfite:oxidized-thioredoxin oxidoreductase (3'-phosphoadenosine-5'-phosphosulfate -forming) (rxn05239_c0), EC 1.8.4.8
   3-phosphoadenylylsulfate + trdrd => Adenosine 3-5-bisphosphate + H+ + Sulfite + trdox  (cytosol)
   Genes: 3265 or 2127 or 500 or 1266